A KEGG organism pathway
Organism: Mus musculus (house mouse) (Eukaryotes > Animals > Mammals > Rodents)

Reaction sequence 1
(1) beta-D-Glucose 6-phosphate => D-Glucono-1,5-lactone 6-phosphate. beta-D-Glucose 6-phosphate + NADP+ <=> D-Glucono-1,5-lactone 6-phosphate + NADPH + H+ (R02736, EC 1.1.1.363, 1.1.1.49). Catalysed by glucose-6-phosphate 1-dehydrogenase: G6pd2 (14380), G6pdx (14381); hexose-6-phosphate dehydrogenase: H6pd (100198). Alternatively: beta-D-Glucose 6-phosphate + NAD+ <=> D-Glucono-1,5-lactone 6-phosphate + NADH + H+ (R10907, EC 1.1.1.363). Catalysed by glucose-6-phosphate 1-dehydrogenase: G6pd2, G6pdx.
(2) D-Glucono-1,5-lactone 6-phosphate => 6-Phospho-D-gluconate. D-Glucono-1,5-lactone 6-phosphate + H2O <=> 6-Phospho-D-gluconate (R02035, EC 3.1.1.31). Catalysed by 6-phosphogluconolactonase: Pgls (66171); hexose-6-phosphate dehydrogenase: H6pd.
(3) 6-Phospho-D-gluconate => D-Ribulose 5-phosphate. 6-Phospho-D-gluconate + NADP+ <=> D-Ribulose 5-phosphate + CO2 + NADPH + H+ (R01528, EC 1.1.1.44). Catalysed by 6-phosphogluconate dehydrogenase: Pgd (110208). Alternatively: 6-Phospho-D-gluconate + NAD+ <=> D-Ribulose 5-phosphate + CO2 + NADH + H+ (R10221, EC 1.1.1.343). Catalysed by 6-phosphogluconate dehydrogenase: Pgd.
(4) D-Ribulose 5-phosphate <=> D-Xylulose 5-phosphate (R01529, EC 5.1.3.1). Catalysed by ribulose-phosphate 3-epimerase: Rpe (66646).
(5) From the product of step 3: D-Ribulose 5-phosphate <=> D-Ribose 5-phosphate. D-Ribose 5-phosphate <=> D-Ribulose 5-phosphate (R01056, EC 5.3.1.6). Catalysed by ribose 5-phosphate isomerase A: Rpia (19895).
(6) D-Ribose 5-phosphate + D-Xylulose 5-phosphate <=> Sedoheptulose 7-phosphate + D-Glyceraldehyde 3-phosphate. Sedoheptulose 7-phosphate + D-Glyceraldehyde 3-phosphate <=> D-Ribose 5-phosphate + D-Xylulose 5-phosphate (R01641, EC 2.2.1.1). Catalysed by transketolase: Tkt (21881), Tktl2 (74419), Tktl1 (83553).
(7) Sedoheptulose 7-phosphate + D-Glyceraldehyde 3-phosphate <=> D-Erythrose 4-phosphate + D-Fructose 6-phosphate (R08575, EC 2.2.1.2). Catalysed by transaldolase: Taldo1 (21351).
(8) D-Erythrose 4-phosphate + D-Xylulose 5-phosphate <=> D-Fructose 6-phosphate + D-Glyceraldehyde 3-phosphate. D-Fructose 6-phosphate + D-Glyceraldehyde 3-phosphate <=> D-Erythrose 4-phosphate + D-Xylulose 5-phosphate (R01067, EC 2.2.1.1). Catalysed by transketolase: Tkt, Tktl2, Tktl1.
(9) D-Fructose 6-phosphate <=> alpha-D-Glucose 6-phosphate. alpha-D-Glucose 6-phosphate <=> D-Fructose 6-phosphate (R13199, EC 5.3.1.9). Catalysed by glucose-6-phosphate isomerase: Gpi1 (14751).
(10) alpha-D-Glucose 6-phosphate <=> beta-D-Glucose 6-phosphate (R02739, EC 5.3.1.9). Catalysed by glucose-6-phosphate isomerase: Gpi1.

Reaction sequence 2
(1) alpha-D-Glucose => alpha-D-Glucose 6-phosphate. ATP + alpha-D-Glucose <=> ADP + alpha-D-Glucose 6-phosphate (R01786, EC 2.7.1.1, 2.7.1.2). Catalysed by hexokinase: Hk1 (15275), Hk2 (15277), Hk3 (212032), Hkdc1 (216019); glucokinase: Gck (103988). Alternatively: alpha-D-Glucose + ADP <=> alpha-D-Glucose 6-phosphate + AMP (R09085, EC 2.7.1.147). Catalysed by ADP-dependent glucokinase: Adpgk (72141).
(2) alpha-D-Glucose 6-phosphate <=> D-Fructose 6-phosphate. Reaction R13199 (Gpi1), as in step 9 of reaction sequence 1.
(3) D-Fructose 6-phosphate => D-Fructose 1,6-bisphosphate. ATP + D-Fructose 6-phosphate <=> ADP + D-Fructose 1,6-bisphosphate (R00756, EC 2.7.1.11). Catalysed by 6-phosphofructokinase 1: Pfkl (18641), Pfkm (18642), Pfkp (56421).
(4) D-Fructose 1,6-bisphosphate <=> Glycerone phosphate + D-Glyceraldehyde 3-phosphate (R01068, EC 4.1.2.13). Catalysed by fructose-bisphosphate aldolase, class I: Aldoa (11674), Aldoc (11676), Aldob (230163), Aldoart1 (353204), Aldoart2 (79459).
(5) Glycerone phosphate <=> D-Glyceraldehyde 3-phosphate. D-Glyceraldehyde 3-phosphate <=> Glycerone phosphate (R01015, EC 5.3.1.1). Catalysed by triosephosphate isomerase (TIM): Tpi1 (21991).
(6) D-Glyceraldehyde 3-phosphate <=> 3-Phospho-D-glyceroyl phosphate. D-Glyceraldehyde 3-phosphate + Orthophosphate + NAD+ <=> 3-Phospho-D-glyceroyl phosphate + NADH + H+ (R01061, EC 1.2.1.12). Catalysed by glyceraldehyde 3-phosphate dehydrogenase (phosphorylating): Gm29667 (115487111), Gapdh (14433).
(7) 3-Phospho-D-glyceroyl phosphate <=> 3-Phospho-D-glycerate. ATP + 3-Phospho-D-glycerate <=> ADP + 3-Phospho-D-glyceroyl phosphate (R01512, EC 2.7.2.3). Catalysed by phosphoglycerate kinase: Pgk1 (18655), Pgk2 (18663).
(8) 3-Phospho-D-glycerate <=> 2-Phospho-D-glycerate. 2-Phospho-D-glycerate <=> 3-Phospho-D-glycerate (R01518, EC 5.4.2.11). Catalysed by 2,3-bisphosphoglycerate-dependent phosphoglycerate mutase: Pgam1 (18648), Pgam2 (56012).
(9) 2-Phospho-D-glycerate <=> Phosphoenolpyruvate. 2-Phospho-D-glycerate <=> Phosphoenolpyruvate + H2O (R00658, EC 4.2.1.11). Catalysed by enolase 1/2/3: Eno1 (13806), Eno2 (13807), Eno3 (13808), Eno1b (433182); enolase 4: Eno4 (226265).
(10) Phosphoenolpyruvate => Pyruvate. ATP + Pyruvate <=> ADP + Phosphoenolpyruvate (R00200, EC 2.7.1.40). Catalysed by pyruvate kinase: Pkm (18746); pyruvate kinase isozymes R/L: Pklr (18770).

Reaction sequence 3
(1) Acetyl-CoA + Oxaloacetate <=> Citrate. Citrate + CoA <=> Acetyl-CoA + H2O + Oxaloacetate (R00351, EC 2.3.3.1). Catalysed by citrate synthase: Cs (12974), Csl (71832).
(2) Citrate => Isocitrate. Citrate <=> cis-Aconitate + H2O (R01325, EC 4.2.1.3). Catalysed by aconitate hydratase: Aco1 (11428), Aco2 (11429). Then: Isocitrate <=> cis-Aconitate + H2O (R01900, EC 4.2.1.3). Catalysed by aconitate hydratase: Aco1, Aco2. Alternatively: Citrate <=> Isocitrate (R01324, EC 4.2.1.3). Catalysed by aconitate hydratase: Aco1, Aco2.
(3) Isocitrate => 2-Oxoglutarate. Isocitrate + NADP+ <=> Oxalosuccinate + NADPH + H+ (R01899, EC 1.1.1.42). Catalysed by isocitrate dehydrogenase: Idh1 (15926), Idh2 (269951). Then: Oxalosuccinate <=> 2-Oxoglutarate + CO2 (R00268, EC 1.1.1.42). Catalysed by isocitrate dehydrogenase: Idh1, Idh2. Alternatively: Isocitrate + NADP+ <=> 2-Oxoglutarate + CO2 + NADPH + H+ (R00267, EC 1.1.1.42). Catalysed by isocitrate dehydrogenase: Idh1, Idh2. Alternatively: Isocitrate + NAD+ <=> 2-Oxoglutarate + CO2 + NADH + H+ (R00709, EC 1.1.1.41). Catalysed by isocitrate dehydrogenase (NAD+): Idh3g (15929), Idh3b (170718), 4933405O20Rik (243996), Idh3a (67834).
(4) 2-Oxoglutarate + Enzyme N6-(lipoyl)lysine => [Dihydrolipoyllysine-residue succinyltransferase] S-succinyldihydrolipoyllysine. 2-Oxoglutarate + Thiamin diphosphate <=> 3-Carboxy-1-hydroxypropyl-ThPP + CO2 (R00621, EC 1.2.4.2). Catalysed by 2-oxoglutarate dehydrogenase E1 component: Ogdh (18293), Ogdhl (239017). Then: 3-Carboxy-1-hydroxypropyl-ThPP + Enzyme N6-(lipoyl)lysine <=> [Dihydrolipoyllysine-residue succinyltransferase] S-succinyldihydrolipoyllysine + Thiamin diphosphate (R03316, EC 1.2.4.2). Catalysed by 2-oxoglutarate dehydrogenase E1 component: Ogdh, Ogdhl. Alternatively: 2-Oxoglutarate + Enzyme N6-(lipoyl)lysine <=> [Dihydrolipoyllysine-residue succinyltransferase] S-succinyldihydrolipoyllysine + CO2 (R01700, EC 1.2.4.2). Catalysed by 2-oxoglutarate dehydrogenase E1 component: Ogdh, Ogdhl.
(5) [Dihydrolipoyllysine-residue succinyltransferase] S-succinyldihydrolipoyllysine => Succinyl-CoA + Enzyme N6-(dihydrolipoyl)lysine. Succinyl-CoA + Enzyme N6-(dihydrolipoyl)lysine <=> CoA + [Dihydrolipoyllysine-residue succinyltransferase] S-succinyldihydrolipoyllysine (R02570, EC 2.3.1.61). Catalysed by 2-oxoglutarate dehydrogenase E2 component (dihydrolipoamide succinyltransferase): Dlst (78920).
(6) Enzyme N6-(dihydrolipoyl)lysine => Enzyme N6-(lipoyl)lysine. Enzyme N6-(dihydrolipoyl)lysine + NAD+ <=> Enzyme N6-(lipoyl)lysine + NADH + H+ (R07618, EC 1.8.1.4). Catalysed by dihydrolipoyl dehydrogenase: Dld (13382).
(7) Succinyl-CoA <=> Succinate. GTP + Succinate + CoA <=> GDP + Orthophosphate + Succinyl-CoA (R00432, EC 6.2.1.4). Catalysed by succinyl-CoA synthetase alpha subunit: Suclg1 (56451); succinyl-CoA synthetase beta subunit: Sucla2 (20916), Suclg2 (20917). Alternatively: ITP + Succinate + CoA <=> IDP + Orthophosphate + Succinyl-CoA (R00727, EC 6.2.1.4). Catalysed by succinyl-CoA synthetase alpha subunit: Suclg1; succinyl-CoA synthetase beta subunit: Sucla2, Suclg2.
(8) Succinate <=> Fumarate. Quinone + Succinate <=> Hydroquinone + Fumarate (R02164, EC 1.3.5.1). Catalysed by succinate dehydrogenase (ubiquinone) flavoprotein subunit: Sdha (66945); succinate dehydrogenase (ubiquinone) iron-sulfur subunit: Sdhb (67680); succinate dehydrogenase (ubiquinone) cytochrome b560 subunit: Sdhc (66052); succinate dehydrogenase (ubiquinone) membrane anchor subunit: Sdhd (66925).
(9) Fumarate <=> (S)-Malate. (S)-Malate <=> Fumarate + H2O (R01082, EC 4.2.1.2). Catalysed by fumarate hydratase, class II: Fh1 (14194).
(10) (S)-Malate <=> Oxaloacetate. (S)-Malate + NAD+ <=> Oxaloacetate + NADH + H+ (R00342, EC 1.1.1.37). Catalysed by malate dehydrogenase: Mdh1 (17449); malate dehydrogenase: Mdh2 (17448).

Reaction sequence 4
(1) Glycine + Lipoylprotein <=> [Protein]-S8-aminomethyldihydrolipoyllysine + CO2 (R03425, EC 1.4.4.2). Catalysed by glycine cleavage system P protein (glycine dehydrogenase): Gldc (104174).
(2) [Protein]-S8-aminomethyldihydrolipoyllysine + Tetrahydrofolate <=> Dihydrolipoylprotein + 5,10-Methylenetetrahydrofolate + Ammonia (R04125, EC 2.1.2.10). Catalysed by glycine cleavage system T protein (aminomethyltransferase): Amt (434437).
(3) Dihydrolipoylprotein => Lipoylprotein. Dihydrolipoylprotein + NAD+ <=> Lipoylprotein + NADH + H+ (R03815, EC 1.8.1.4). Catalysed by dihydrolipoyl dehydrogenase: Dld.
(4) From the substrate of step 2: Glycine + Tetrahydrofolate => Ammonia + 5,10-Methylenetetrahydrofolate. Glycine + Tetrahydrofolate + NAD+ <=> 5,10-Methylenetetrahydrofolate + Ammonia + CO2 + NADH + H+ (R01221, EC 1.4.1.27). Catalysed by glycine cleavage system P protein (glycine dehydrogenase): Gldc; dihydrolipoyl dehydrogenase: Dld; glycine cleavage system T protein (aminomethyltransferase): Amt; glycine cleavage system H protein: Gcsh (68133).

Reaction sequence 5
(1) 3-Phospho-D-glycerate => 3-Phosphonooxypyruvate. 3-Phospho-D-glycerate + NAD+ <=> 3-Phosphonooxypyruvate + NADH + H+ (R01513, EC 1.1.1.95). Catalysed by D-3-phosphoglycerate dehydrogenase / 2-oxoglutarate reductase: Phgdh (236539).
(2) 3-Phosphonooxypyruvate => O-Phospho-L-serine. O-Phospho-L-serine + 2-Oxoglutarate <=> 3-Phosphonooxypyruvate + L-Glutamate (R04173, EC 2.6.1.52). Catalysed by phosphoserine aminotransferase: Psat1 (107272).
(3) O-Phospho-L-serine => L-Serine. O-Phospho-L-serine + H2O <=> L-Serine + Orthophosphate (R00582, EC 3.1.3.3). Catalysed by phosphoserine phosphatase: Psph (100678).

Reaction sequence 6
(1) Propanoyl-CoA => (S)-Methylmalonyl-CoA. ATP + Propanoyl-CoA + HCO3- <=> ADP + Orthophosphate + (S)-Methylmalonyl-CoA (R01859, EC 6.4.1.3). Catalysed by propionyl-CoA carboxylase alpha subunit: Pcca (110821); propionyl-CoA carboxylase beta subunit: Pccb (66904).
(2) (S)-Methylmalonyl-CoA => (R)-Methylmalonyl-CoA. (R)-Methylmalonyl-CoA <=> (S)-Methylmalonyl-CoA (R02765, EC 5.1.99.1). Catalysed by methylmalonyl-CoA/ethylmalonyl-CoA epimerase: Mcee (73724).
(3) (R)-Methylmalonyl-CoA <=> Succinyl-CoA (R00833, EC 5.4.99.2). Catalysed by methylmalonyl-CoA mutase: Mmut (17850).

Reaction sequence 7 (genes listed for only part of it)
(1) CO2 + D-Ribulose 1,5-bisphosphate => 3-Phospho-D-glycerate. Reaction R00024. No gene is listed for this step.
(2) 3-Phospho-D-glycerate <=> 3-Phospho-D-glyceroyl phosphate. Reaction R01512 (Pgk1, Pgk2), as in step 7 of reaction sequence 2.
(3) 3-Phospho-D-glyceroyl phosphate <=> D-Glyceraldehyde 3-phosphate. Reaction R01061 (Gm29667, Gapdh), as in step 6 of reaction sequence 2.
(4) D-Glyceraldehyde 3-phosphate <=> Glycerone phosphate. Reaction R01015 (Tpi1), as in step 5 of reaction sequence 2.
(5) D-Glyceraldehyde 3-phosphate + Glycerone phosphate <=> D-Fructose 1,6-bisphosphate. Reaction R01068 (Aldoa, Aldoc, Aldob, Aldoart1, Aldoart2), as in step 4 of reaction sequence 2.
(6) D-Fructose 1,6-bisphosphate => D-Fructose 6-phosphate. D-Fructose 1,6-bisphosphate + H2O <=> D-Fructose 6-phosphate + Orthophosphate (R00762, EC 3.1.3.11). Catalysed by fructose-1,6-bisphosphatase I: Fbp2 (14120), Fbp1 (14121).
(7) D-Fructose 6-phosphate + D-Glyceraldehyde 3-phosphate <=> D-Erythrose 4-phosphate + D-Xylulose 5-phosphate. Reaction R01067 (Tkt, Tktl2, Tktl1), as in step 8 of reaction sequence 1.
(8) D-Erythrose 4-phosphate + Glycerone phosphate => Sedoheptulose 1,7-bisphosphate. Sedoheptulose 1,7-bisphosphate <=> Glycerone phosphate + D-Erythrose 4-phosphate (R01829, EC 4.1.2.13). Catalysed by fructose-bisphosphate aldolase, class I: Aldoa, Aldoc, Aldob, Aldoart1, Aldoart2.
(9) From the product of step 7: D-Erythrose 4-phosphate + D-Fructose 6-phosphate <=> Sedoheptulose 7-phosphate + D-Glyceraldehyde 3-phosphate. Reaction R08575 (Taldo1), as in step 7 of reaction sequence 1.
(10) From the product of step 8: Sedoheptulose 1,7-bisphosphate => Sedoheptulose 7-phosphate. Reaction R01845. No gene is listed for this step.
(11) Sedoheptulose 7-phosphate + D-Glyceraldehyde 3-phosphate <=> D-Ribose 5-phosphate + D-Xylulose 5-phosphate. Reaction R01641 (Tkt, Tktl2, Tktl1), as in step 6 of reaction sequence 1.
(12) D-Ribose 5-phosphate <=> D-Ribulose 5-phosphate. Reaction R01056 (Rpia), as in step 5 of reaction sequence 1.
(13) From the product of step 11: D-Xylulose 5-phosphate <=> D-Ribulose 5-phosphate. Reaction R01529 (Rpe), as in step 4 of reaction sequence 1.
(14) D-Ribulose 5-phosphate => D-Ribulose 1,5-bisphosphate. Reaction R01523. No gene is listed for this step.

Reaction sequence 8 (genes listed for only part of it)
(1) D-Ribulose 1,5-bisphosphate => 2-Phosphoglycolate + 3-Phospho-D-glycerate. Reaction R03140. No gene is listed for this step.
(2) 2-Phosphoglycolate => Glycolate. 2-Phosphoglycolate + H2O <=> Glycolate + Orthophosphate (R01334, EC 3.1.3.18). Catalysed by phosphoglycolate phosphatase: Pgp (67078).
(3) Glycolate + Oxygen <=> Glyoxylate + Hydrogen peroxide (R00475, EC 1.1.3.15). Catalysed by (S)-2-hydroxy-acid oxidase: Hao1 (15112), Hao2 (56185).
(4) Hydrogen peroxide => Oxygen. 2 Hydrogen peroxide <=> Oxygen + 2 H2O (R00009, EC 1.11.1.6). Catalysed by catalase: Cat (12359).
(5) From the product of step 3: Glyoxylate + L-Glutamate => 2-Oxoglutarate + Glycine. Glycine + 2-Oxoglutarate <=> Glyoxylate + L-Glutamate (R00372, EC 2.6.1.44). Catalysed by alanine-glyoxylate transaminase / (R)-3-amino-2-methylpropionate-pyruvate transaminase: Agxt2 (268782); alanine-glyoxylate transaminase / serine-glyoxylate transaminase / serine-pyruvate transaminase: Agxt (11611).
Alternative to step 5: Glyoxylate => Glycine. L-Alanine + Glyoxylate <=> Pyruvate + Glycine (R00369, EC 2.6.1.44). Catalysed by alanine-glyoxylate transaminase / (R)-3-amino-2-methylpropionate-pyruvate transaminase: Agxt2; alanine-glyoxylate transaminase / serine-glyoxylate transaminase / serine-pyruvate transaminase: Agxt.
(6) Glycine => L-Serine. 5,10-Methylenetetrahydrofolate + Glycine + H2O <=> Tetrahydrofolate + L-Serine (R00945, EC 2.1.2.1). Catalysed by glycine hydroxymethyltransferase: Shmt2 (108037), Shmt1 (20425).
(7) L-Serine + Glyoxylate <=> Hydroxypyruvate + Glycine (R00588, EC 2.6.1.45). Catalysed by alanine-glyoxylate transaminase / serine-glyoxylate transaminase / serine-pyruvate transaminase: Agxt.
(8) Hydroxypyruvate => D-Glycerate. Reaction R01388 or R01392. No gene is listed for this step.
(9) D-Glycerate => 3-Phospho-D-glycerate. Reaction R01514. No gene is listed for this step.
(10) From the product of step 7: Glycine => Ammonia. Reaction R01221 (Gldc, Dld, Amt, Gcsh), as in step 4 of reaction sequence 4.

Reaction sequence 9 (genes listed for only part of it)
(1) Propanoyl-CoA => Propenoyl-CoA. Electron-transferring flavoprotein + Propanoyl-CoA <=> Reduced electron-transferring flavoprotein + Propenoyl-CoA (R04432, EC 1.3.8.1). Catalysed by butyryl-CoA dehydrogenase: Acads (11409). Alternatively: Propanoyl-CoA + Oxygen <=> Propenoyl-CoA + Hydrogen peroxide (R12356, EC 1.3.3.6). Catalysed by acyl-CoA oxidase: Acox1 (11430), Acox3 (80911).
(2) Propenoyl-CoA => 3-Hydroxypropionyl-CoA. 3-Hydroxypropionyl-CoA <=> Propenoyl-CoA + H2O (R03045, EC 4.2.1.17). Catalysed by enoyl-CoA hydratase: Echs1 (93747).
(3) 3-Hydroxypropionyl-CoA => 3-Hydroxypropanoate. 3-Hydroxypropanoate + CoA <=> 3-Hydroxypropionyl-CoA + H2O (R03158, EC 3.1.2.4). Catalysed by 3-hydroxyisobutyryl-CoA hydrolase: Hibch (227095).
(4) 3-Hydroxypropanoate => 3-Oxopropanoate. Reaction R01608. No gene is listed for this step.
(5) 3-Oxopropanoate => Acetyl-CoA. 3-Oxopropanoate + CoA + NAD+ <=> Acetyl-CoA + CO2 + NADH + H+ (R00705, EC 1.2.1.18, 1.2.1.27). Catalysed by malonate-semialdehyde dehydrogenase (acetylating) / methylmalonate-semialdehyde dehydrogenase: Aldh6a1 (104776). Alternatively: 3-Oxopropanoate + CoA + NADP+ <=> Acetyl-CoA + CO2 + NADPH + H+ (R00706, EC 1.2.1.18). Catalysed by malonate-semialdehyde dehydrogenase (acetylating) / methylmalonate-semialdehyde dehydrogenase: Aldh6a1.

Reaction sequence 10 (genes listed for only part of it)
(1) Phosphoenolpyruvate => Oxaloacetate. Reaction R00345. No gene is listed for this step.
(2) Oxaloacetate <=> L-Aspartate. L-Aspartate + 2-Oxoglutarate <=> Oxaloacetate + L-Glutamate (R00355, EC 2.6.1.1). Catalysed by aspartate aminotransferase, cytoplasmic: Got1 (14718), Got1l1 (76615); aspartate aminotransferase, mitochondrial: Got2 (14719).
(3) L-Aspartate <=> Oxaloacetate. Reaction R00355 (Got1, Got1l1, Got2), as in step 2 of reaction sequence 10.
(4) Oxaloacetate <=> (S)-Malate. Reaction R00342 (Mdh1, Mdh2), as in step 10 of reaction sequence 3.
(5) (S)-Malate <=> Pyruvate. (S)-Malate + NAD+ <=> Pyruvate + CO2 + NADH + H+ (R00214, EC 1.1.1.38). Catalysed by malate dehydrogenase (oxaloacetate-decarboxylating): Me2 (107029).
(6) Pyruvate <=> L-Alanine. L-Alanine + 2-Oxoglutarate <=> Pyruvate + L-Glutamate (R00258, EC 2.6.1.2). Catalysed by alanine transaminase: Gpt2 (108682), Gpt (76282).
(7) L-Alanine <=> Pyruvate. Reaction R00258 (Gpt2, Gpt), as in step 6 of reaction sequence 10.
(8) Pyruvate => Phosphoenolpyruvate. Reaction R00206. No gene is listed for this step.

Further reactions
Crotonoyl-CoA <=> (S)-3-Hydroxybutanoyl-CoA. (S)-3-Hydroxybutanoyl-CoA <=> Crotonoyl-CoA + H2O (R03026, EC 4.2.1.17). Catalysed by enoyl-CoA hydratase: Echs1.
Acetoacetyl-CoA <=> Acetyl-CoA. 2 Acetyl-CoA <=> CoA + Acetoacetyl-CoA (R00238, EC 2.3.1.9). Catalysed by acetyl-CoA C-acetyltransferase: Acat1 (110446), Acat2 (110460), Acat3 (224530).
(2S)-Ethylmalonyl-CoA <=> (2R)-Ethylmalonyl-CoA (R09979, EC 5.1.99.1). Catalysed by methylmalonyl-CoA/ethylmalonyl-CoA epimerase: Mcee.
Pyruvate => Oxaloacetate. ATP + Pyruvate + HCO3- <=> ADP + Orthophosphate + Oxaloacetate (R00344, EC 6.4.1.1). Catalysed by pyruvate carboxylase: Pcx (18563).
D-Glycerate => 2-Phospho-D-glycerate. D-Glycerate + ATP <=> 2-Phospho-D-glycerate + ADP (R08572, EC 2.7.1.165). Catalysed by glycerate 2-kinase: Glyctk (235582).
Acetate => Acetyl-CoA. ATP + Acetate + CoA <=> AMP + Diphosphate + Acetyl-CoA (R00235, EC 6.2.1.1). Catalysed by acetyl-CoA synthetase: Acss2 (60525), Acss1 (68738).
Glycerone => Glycerone phosphate. ATP + Glycerone <=> ADP + Glycerone phosphate (R01011, EC 2.7.1.29). Catalysed by triose/dihydroxyacetone kinase / FAD-AMP lyase (cyclizing): Tkfc (225913).
(S)-Malate <=> Pyruvate + CO2. (S)-Malate + NADP+ <=> Pyruvate + CO2 + NADPH + H+ (R00216, EC 1.1.1.40). Catalysed by malate dehydrogenase (oxaloacetate-decarboxylating)(NADP+): Me3 (109264), Me1 (17436).
D-Ribose 5-phosphate <=> 5-Phospho-alpha-D-ribose 1-diphosphate. ATP + D-Ribose 5-phosphate <=> AMP + 5-Phospho-alpha-D-ribose 1-diphosphate (R01049, EC 2.7.6.1). Catalysed by ribose-phosphate pyrophosphokinase: Prps2 (110639), Prps1 (19139), Prps1l3 (328099), Prps1l1 (75456).
2-Oxoglutarate <=> L-Glutamate. L-Glutamate + NADP+ + H2O <=> 2-Oxoglutarate + Ammonia + NADPH + H+ (R00248, EC 1.4.1.3). Catalysed by glutamate dehydrogenase (NAD(P)+): Glud1 (14661).
Pyruvate => Acetyl-CoA. Pyruvate + CoA + NAD+ <=> Acetyl-CoA + CO2 + NADH + H+ (R00209, EC 1.2.1.104). Catalysed by pyruvate dehydrogenase E1 component subunit alpha: Pdha1 (18597), Pdha2 (18598); pyruvate dehydrogenase E1 component subunit beta: Pdhb (68263); dihydrolipoyl dehydrogenase: Dld; pyruvate dehydrogenase E2 component (dihydrolipoyllysine-residue acetyltransferase): Dlat (235339).
Butanoyl-CoA => Crotonoyl-CoA. Butanoyl-CoA + FAD <=> FADH2 + Crotonoyl-CoA (R01175, EC 1.3.3.6, 1.3.8.1). Catalysed by acyl-CoA oxidase: Acox1, Acox3; butyryl-CoA dehydrogenase: Acads.
2-Oxoglutarate => Succinyl-CoA. 2-Oxoglutarate + CoA + NAD+ <=> Succinyl-CoA + CO2 + NADH + H+ (R08549, EC 1.2.1.105). Catalysed by 2-oxoglutarate dehydrogenase E1 component: Ogdh, Ogdhl; dihydrolipoyl dehydrogenase: Dld; 2-oxoglutarate dehydrogenase E2 component (dihydrolipoamide succinyltransferase): Dlst.
alpha-D-Glucose 6-phosphate <=> beta-D-Fructose 6-phosphate (R02740, EC 5.3.1.9). Catalysed by glucose-6-phosphate isomerase: Gpi1.
L-Serine => Ammonia + Pyruvate. L-Serine <=> Pyruvate + Ammonia (R00220, EC 4.3.1.17, 4.3.1.19). Catalysed by L-serine/L-threonine ammonia-lyase: Sds (231691), Sdsl (257635).
Ammonia => Carbamoyl phosphate. 2 ATP + Ammonia + CO2 + H2O <=> 2 ADP + Orthophosphate + Carbamoyl phosphate (R00149, EC 6.3.4.16). Catalysed by carbamoyl-phosphate synthase (ammonia): Cps1 (227231).
D-Gluconic acid => 6-Phospho-D-gluconate. ATP + D-Gluconic acid <=> ADP + 6-Phospho-D-gluconate (R01737, EC 2.7.1.12). Catalysed by gluconokinase: Idnk (75731).
Formaldehyde => Formate. S-Formylglutathione + H2O <=> Formate + Glutathione (R00527, EC 3.1.2.12). Catalysed by S-formylglutathione hydrolase: Esd-ps (100040682), Esd (13885).
Formaldehyde => Formate. S-(Hydroxymethyl)glutathione + NAD+ <=> S-Formylglutathione + NADH + H+ (R06983, EC 1.1.1.284). Catalysed by S-(hydroxymethyl)glutathione dehydrogenase / alcohol dehydrogenase: Adh5 (11532).
D-Glucono-1,5-lactone => D-Gluconic acid. D-Glucono-1,5-lactone + H2O <=> D-Gluconic acid (R01519, EC 3.1.1.17). Catalysed by gluconolactonase: Rgn (19733).

The pathway described above: Carbon metabolism - Mus musculus (house mouse)
KEGG pathway mmu01200
Class: Pathway map

Carbon metabolism is the most basic aspect of life. This map presents an overall view of central carbon metabolism, where the number of carbons is shown for each compound denoted by a circle, excluding a cofactor (CoA, CoM, THF, or THMPT) that is replaced by an asterisk. The map contains carbon utilization pathways of glycolysis (map00010), pentose phosphate pathway (map00030), and citrate cycle (map00020), and six known carbon fixation pathways (map00710 and map00720) as well as some pathways of methane metabolism (map00680). The six carbon fixation pathways are: (1) reductive pentose phosphate cycle (Calvin cycle) in plants and cyanobacteria that perform oxygenic photosynthesis, (2) reductive citrate cycle in photosynthetic green sulfur bacteria and some chemolithoautotrophs, (3) 3-hydroxypropionate bi-cycle in photosynthetic green nonsulfur bacteria, two variants of 4-hydroxybutyrate pathways in Crenarchaeota called (4) hydroxypropionate-hydroxybutyrate cycle and (5) dicarboxylate-hydroxybutyrate cycle, and (6) reductive acetyl-CoA pathway in methanogenic bacteria.

Modules complete in this genome
Serine biosynthesis, glycerate-3P => serine (M00020)
Citrate cycle, first carbon oxidation, oxaloacetate => 2-oxoglutarate (M00010)
Citrate cycle, second carbon oxidation, 2-oxoglutarate => oxaloacetate (M00011)
Glycolysis, core module involving three-carbon compounds (M00002)
Pentose phosphate pathway (Pentose phosphate cycle) (M00004)
PRPP biosynthesis, ribose-5P => PRPP (M00005)
Pentose phosphate pathway, oxidative phase, glucose-6P => ribulose-5P (M00006)
Glycolysis (Embden-Meyerhof pathway), glucose => pyruvate (M00001)
Pentose phosphate pathway, non-oxidative phase, fructose-6P => ribose-5P (M00007)
Citrate cycle (TCA cycle, Krebs cycle) (M00009)
Propanoyl-CoA metabolism, propanoyl-CoA => succinyl-CoA (M00741)
Glycine cleavage system (M00621)
Pyruvate oxidation, pyruvate => acetyl-CoA (M00307)
